One subsystem of SRR9205746.asm1 (Gibbons-Lab/2021_microbiome_course_data), a genome-scale metabolic model of an organism or community that the file does not name: 7 reactions and 4 genes.
The model file names no subsystems; reactions are grouped by the subsystem or pathway that their identifiers have in BiGG, VMH, KEGG or MetaCyc, so a group may be only a fragment of its pathway.

1. 3  nucleotidase  3  AMP, EC 3.1.3.6
   3 AMP + H2O <=> Adenosine + Phosphate  (cytosol)
   Genes: k141_191_33

2. 3  nucleotidase  3  UMP, EC 3.1.3.6
   3 UMP + H2O <=> Phosphate + Uridine  (cytosol)
   Genes: k141_0_65 or k141_191_33

3. 3  nucleotidase  3  cMP, EC 3.1.3.6
   3 CMP + H2O <=> Cytidine + Phosphate  (cytosol)
   Genes: k141_0_65 or k141_191_33

4. 3  nucleotidase  guanosine 3  phosphate, EC 3.1.3.6
   Guanosine 3 phosphate + H2O <=> Guanosine + Phosphate  (cytosol)
   Genes: k141_0_65 or k141_191_33

5. Deoxycytidine kinase, EC 2.7.1.145, 2.7.1.213, 2.7.1.74
   ATP + Deoxycytidine => ADP + DCMP + H+  (cytosol)
   Genes: k141_115_15

6. Phosphoribosylformylglycinamidine synthase, EC 6.3.5.3
   ATP + N2-Formyl-N1-(5-phospho-D-ribosyl)glycinamide + L-Glutamine + H2O => ADP + 2-(Formamido)-N1-(5-phospho-D-ribosyl)acetamidine + L-Glutamate + 2 H+ + Phosphate  (cytosol)
   Genes: k141_253_108

7. Uricase, EC 1.7.3.3
   2 H2O + O2 + Urate => Allantoin + CO2 + Hydrogen peroxide  (cytosol)

Genes: k141_191_33, k141_0_65, k141_115_15, k141_253_108

Subsystem: Nucleotides and nucleic acids